Cardiolipin Biosynthesis CL(13:0/i-13:0/a-21:0/a-21:0) (PW198900)

Organism: Homo sapiens
Category: Metabolic

Summary:
Cardiolipin (CL) is an important component of the inner mitochondrial membrane where it constitutes about 20% of the total lipid composition. It is essential for the optimal function of numerous enzymes that are involved in mitochondrial energy metabolism (Wikipedia). Cardiolipin biosynthesis occurs mainly in the mitochondria, but there also exists an alternative synthesis route for CDP-diacylglycerol that takes place in the endoplasmic reticulum. This second route may supplement this pathway. All membrane-localized enzymes are coloured dark green in the image. First, dihydroxyacetone phosphate (or glycerone phosphate) from glycolysis is used by the cytosolic enzyme glycerol-3-phosphate dehydrogenase [NAD(+)] to synthesize sn-glycerol 3-phosphate. Second, the mitochondrial outer membrane enzyme glycerol-3-phosphate acyltransferase esterifies an acyl-group to the sn-1 position of sn-glycerol 3-phosphate to form 1-acyl-sn-glycerol 3-phosphate (lysophosphatidic acid or LPA). Third, the enzyme 1-acyl-sn-glycerol-3-phosphate acyltransferase converts LPA into phosphatidic acid (PA or 1,2-diacyl-sn-glycerol 3-phosphate) by esterifying an acyl-group to the sn-2 position of the glycerol backbone. PA is then transferred to the inner mitochondrial membrane to continue cardiolipin synthesis. Fourth, magnesium-dependent phosphatidate cytidylyltransferase catalyzes the conversion of PA into CDP-diacylglycerol. Fifth, CDP-diacylglycerol--glycerol-3-phosphate 3-phosphatidyltransferase synthesizes phosphatidylglycerophosphate (PGP). Sixth, phosphatidylglycerophosphatase and protein-tyrosine phosphatase dephosphorylates PGP to form phosphatidylglycerol (PG). Last, cardiolipin synthase catalyzes the synthesis of cardiolipin by transferring a phosphatidyl group from a second CDP-diacylglycerol to PG. It requires a divalent metal cation cofactor.

Reactions among these elements:
1. Dihydroxyacetone phosphate + NADH => Glycerol 3-phosphate + NAD; catalysed by Glycerol-3-phosphate dehydrogenase [NAD(+)], cytoplasmic (GPD1)

Proteins:
Glycerol-3-phosphate dehydrogenase [NAD(+)], cytoplasmic (GPD1, P21695); 1-Acyl-sn-glycerol-3-phosphate acyltransferase epsilon (AGPAT5, Q9NUQ2); Phosphatidate cytidylyltransferase 2 (CDS2, O95674); CDP-diacylglycerol--glycerol-3-phosphate 3-phosphatidyltransferase, mitochondrial (PGS1, Q32NB8); Phosphatidylglycerophosphatase and protein-tyrosine phosphatase 1 (PTPMT1, Q8WUK0); Cardiolipin synthase (CRLS1, Q9UJA2); Glycerol-3-phosphate acyltransferase

Genes in the diagram:
GPAM

Metabolites:
CDP-DG(a-21:0/a-21:0); Coenzyme A; Cytidine monophosphate; Cytidine triphosphate; Dihydroxyacetone phosphate; Glycerol 3-phosphate; Hydrogen Ion; Isotridecanoyl-CoA; NAD; NADH; PG(16:0/16:0); Phosphate; Pyrophosphate; Tridecanoyl-CoA; Water

References:
PMID 16678169, PMID 21173190, PMID 22409430, PMID 18238778, PMID 16460752